Bacillus_SEED_model (itsamit/GCM): Purine metabolism
Organism: Niallia circulans
66 reactions and 57 genes.
The model file names no subsystems; reactions are grouped by the subsystem or pathway that their identifiers have in BiGG, VMH, KEGG or MetaCyc, so a group may be only a fragment of its pathway.

1. ATP:adenylylsulfate 3'-phosphotransferase, EC 2.7.1.25
   ATP + APS <-> ADP + 3-phosphoadenylylsulfate + H+  (cytosol_0)
   Genes: fig|6666666.1052199.peg.3031

2. guanosine 3 5 bisdiphosphate 3 diphosphohydrolase, EC 3.1.7.2
   H2O + Guanosine -> PPi + GDP  (cytosol_0)
   Genes: fig|6666666.1052199.peg.5145

3. ATP:AMP phosphotransferase, EC 2.7.4.3
   ATP + AMP + H+ <-> 2 ADP  (cytosol_0)
   Genes: fig|6666666.1052199.peg.3189

4. 2 Deoxyguanosine 5 triphosphate oxydized thioredoxin 2 oxidoreductase, EC 1.17.4.2
   GTP + trdrd -> H2O + dGTP + trdox  (cytosol_0)
   Genes: fig|6666666.1052199.peg.1893

5. ATP dGDP phosphotransferase, EC 2.7.4.6
   ATP + dGDP <-> ADP + dGTP  (cytosol_0)
   Genes: fig|6666666.1052199.peg.240

6. 5 phosphoribosylamine diphosphate phospho alpha D ribosyltransferase glutamate amidating, EC 2.4.2.14
   H2O + L-Glutamine + PRPP -> PPi + L-Glutamate + H+ + 5-Phosphoribosylamine  (cytosol_0)
   Genes: fig|6666666.1052199.peg.2731 or fig|6666666.1052199.peg.592

7. 5-Phospho-D-ribosylamine:glycine ligase (ADP-forming), EC 6.3.4.13
   ATP + Glycine + 5-Phosphoribosylamine -> ADP + Phosphate + H+ + GAR  (cytosol_0)
   Genes: fig|6666666.1052199.peg.2727

8. 10 Formyltetrahydrofolate 5 phosphoribosylglycinamide formyltransferase, EC 2.1.2.2
   10-Formyltetrahydrofolate + GAR <-> H+ + Tetrahydrofolate + N-Formyl-GAR  (cytosol_0)
   Genes: fig|6666666.1052199.peg.2729 or fig|6666666.1052199.peg.2729

9. 10 Formyltetrahydrofolate 5 phosphoribosyl 5 amino 4 imidazolecarboxamide formyltransferase, EC 2.1.2.3
   10-Formyltetrahydrofolate + AICAR <-> Tetrahydrofolate + FAICAR  (cytosol_0)
   Genes: fig|6666666.1052199.peg.2728 and fig|6666666.1052199.peg.2728

10. IMP 1,2-hydrolase (decyclizing), EC 2.1.2.3, 3.5.4.10
   H2O + IMP <-> FAICAR  (cytosol_0)
   Genes: fig|6666666.1052199.peg.2728 and fig|6666666.1052199.peg.2728

11. 5 Phosphoribosylformylglycinamide L glutamine amido ligase ADP forming, EC 6.3.5.3
   H2O + ATP + L-Glutamine + N-Formyl-GAR -> ADP + Phosphate + L-Glutamate + H+ + 5'-Phosphoribosylformylglycinamidine  (cytosol_0)
   Genes: fig|6666666.1052199.peg.2734 and fig|6666666.1052199.peg.2732 and fig|6666666.1052199.peg.2733

12. 2 Formamido N1 5 phosphoribosylacetamidine cyclo ligase ADP forming, EC 6.3.3.1
   ATP + 5'-Phosphoribosylformylglycinamidine <-> ADP + Phosphate + H+ + AIR  (cytosol_0)
   Genes: fig|6666666.1052199.peg.2730 or fig|6666666.1052199.peg.2730

13. ATP GDP phosphotransferase, EC 2.7.4.6
   ATP + GDP <-> ADP + GTP  (cytosol_0)
   Genes: fig|6666666.1052199.peg.240

14. Adenosine 5'-monophosphate phosphohydrolase, EC 3.1.3.5
   H2O + AMP -> Phosphate + Adenosine  (cytosol_0)
   Genes: fig|6666666.1052199.peg.2531

15. Adenosine ribohydrolase, EC 3.2.2.1, 3.2.2.7, 3.2.2.8
   H2O + Adenosine <-> D-Ribose + Adenine  (cytosol_0)
   Genes: fig|6666666.1052199.peg.4185 or fig|6666666.1052199.peg.716

16. Xanthosine ribohydrolase, EC 3.2.2.1, 3.2.2.8
   H2O + Xanthosine <-> D-Ribose + XAN  (cytosol_0)
   Genes: fig|6666666.1052199.peg.4185 or fig|6666666.1052199.peg.716

17. Inosine ribohydrolase, EC 3.2.2.1, 3.2.2.2, 3.2.2.8
   H2O + Inosine <-> D-Ribose + HYXN  (cytosol_0)
   Genes: fig|6666666.1052199.peg.716 or fig|6666666.1052199.peg.4185

18. Guanosine ribohydrolase, EC 3.2.2.1, 3.2.2.8
   H2O + Guanosine <-> D-Ribose + Guanine  (cytosol_0)
   Genes: fig|6666666.1052199.peg.716 or fig|6666666.1052199.peg.4185

19. guanosine phosphate alpha D ribosyltransferase, EC 2.4.2.1, 2.4.2.15
   Phosphate + Guanosine <-> Guanine + Ribose  (cytosol_0)
   Genes: fig|6666666.1052199.peg.177 or fig|6666666.1052199.peg.372

20. GMP diphosphate 5 phospho alpha D ribosyltransferase, EC 2.4.2.22, 2.4.2.7, 2.4.2.8
   PRPP + Guanine -> PPi + H+ + GMP  (cytosol_0)
   Genes: fig|6666666.1052199.peg.3259

21. inosine 5 phosphate NADP plus oxidoreductase aminating, EC 1.6.6.8, 1.7.1.7
   NADPH + 2 H+ + GMP -> NADP + NH3 + IMP  (cytosol_0)
   Genes: fig|6666666.1052199.peg.3544

22. IMP:L-aspartate ligase (GDP-forming), EC 6.3.4.4
   GTP + L-Aspartate + IMP -> Phosphate + GDP + 2 H+ + Adenylosuccinate  (cytosol_0)
   Genes: fig|6666666.1052199.peg.3369

23. N6 1 2 dicarboxyethylAMP AMP lyase fumarate forming, EC 4.3.2.2
   Adenylosuccinate <-> AMP + Fumarate  (cytosol_0)
   Genes: fig|6666666.1052199.peg.2736 or fig|6666666.1052199.peg.2736

24. 1 5 Phosphoribosyl 5 amino 4 N succinocarboxamide imidazole AMP lyase, EC 4.3.2.2
   SAICAR <-> H+ + Fumarate + AICAR  (cytosol_0)
   Genes: fig|6666666.1052199.peg.2736 or fig|6666666.1052199.peg.2736

25. Inosine 5'-monophosphate phosphohydrolase, EC 3.1.3.5, 3.1.3.99
   H2O + IMP -> Phosphate + Inosine  (cytosol_0)
   Genes: fig|6666666.1052199.peg.2531

26. inosine phosphate alpha D ribosyltransferase, EC 2.4.2.1, 2.4.2.15
   Phosphate + Inosine <-> HYXN + Ribose  (cytosol_0)
   Genes: fig|6666666.1052199.peg.177 or fig|6666666.1052199.peg.372

27. IMP diphosphate phospho D ribosyltransferase, EC 2.4.2.8
   PRPP + HYXN -> PPi + H+ + IMP  (cytosol_0)
   Genes: fig|6666666.1052199.peg.3259

28. IMP:NAD+ oxidoreductase, EC 1.1.1.205
   H2O + NAD + IMP <-> NADH + H+ + XMP  (cytosol_0)
   Genes: fig|6666666.1052199.peg.3331

29. Xanthosine 5'-phosphate phosphohydrolase, EC 3.1.3.5
   H2O + XMP -> Phosphate + Xanthosine  (cytosol_0)
   Genes: fig|6666666.1052199.peg.2531

30. Xanthosine:orthophosphate ribosyltransferase, EC 2.4.2.-, 2.4.2.1
   Phosphate + Xanthosine <-> XAN + Ribose  (cytosol_0)
   Genes: fig|6666666.1052199.peg.372 or fig|6666666.1052199.peg.177

31. hypoxanthine NAD plus oxidoreductase, EC 1.17.1.4
   H2O + NAD + HYXN <-> NADH + H+ + XAN  (cytosol_0)
   Genes: fig|6666666.1052199.peg.905 or fig|6666666.1052199.peg.775 or fig|6666666.1052199.peg.904 or fig|6666666.1052199.peg.774 or fig|6666666.1052199.peg.903

32. xanthine:NAD+ oxidoreductase, EC 1.1.1.204, 1.17.1.4
   H2O + NAD + XAN -> NADH + H+ + Urate  (cytosol_0)
   Genes: (fig|6666666.1052199.peg.774 or fig|6666666.1052199.peg.903) and fig|6666666.1052199.peg.904 and (fig|6666666.1052199.peg.775 or fig|6666666.1052199.peg.905)

33. urate 3 ribonucleoside phosphate D ribosyltransferase, EC 2.4.2.16
   Phosphate + Urate-3-ribonucleoside <-> Urate + Ribose  (cytosol_0)
   Genes: fig|6666666.1052199.peg.178

34. Adenosine phosphate alpha D ribosyltransferase, EC 2.4.2.1
   Phosphate + Adenosine <-> Adenine + Ribose  (cytosol_0)
   Genes: fig|6666666.1052199.peg.177 or fig|6666666.1052199.peg.372

35. Adenine aminohydrolase, EC 3.5.4.2
   H2O + H+ + Adenine -> NH3 + HYXN  (cytosol_0)
   Genes: fig|6666666.1052199.peg.4181 or fig|6666666.1052199.peg.2723 or fig|6666666.1052199.peg.4746

36. Deoxyinosine:orthophosphate ribosyltransferase, EC 2.4.2.1, 2.4.2.4
   Phosphate + Deoxyinosine <-> HYXN + deoxyribose-1-phosphate  (cytosol_0)
   Genes: fig|6666666.1052199.peg.177 or fig|6666666.1052199.peg.372

37. Deoxyadenosine:orthophosphate ribosyltransferase, EC 2.4.2.1
   Phosphate + Deoxyadenosine <-> Adenine + deoxyribose-1-phosphate  (cytosol_0)
   Genes: fig|6666666.1052199.peg.177 or fig|6666666.1052199.peg.372

38. AMP diphosphate phospho D ribosyltransferase, EC 2.4.2.7, 2.4.2.8
   PRPP + Adenine -> PPi + AMP + H+  (cytosol_0)
   Genes: fig|6666666.1052199.peg.5143 or fig|6666666.1052199.peg.3920

39. Deoxyguanosine:orthophosphate ribosyltransferase, EC 2.4.2.1, 2.4.2.4
   Phosphate + Deoxyguanosine <-> Guanine + deoxyribose-1-phosphate  (cytosol_0)
   Genes: fig|6666666.1052199.peg.177 or fig|6666666.1052199.peg.372

40. Guanine aminohydrolase, EC 3.5.4.3
   H2O + H+ + Guanine -> NH3 + XAN  (cytosol_0)
   Genes: fig|6666666.1052199.peg.2910 or fig|6666666.1052199.peg.3935

41. XMP:pyrophosphate phosphoribosyltransferase, EC 2.4.2.22, 2.4.2.8
   PRPP + XAN -> PPi + H+ + XMP  (cytosol_0)
   Genes: fig|6666666.1052199.peg.3259 or fig|6666666.1052199.peg.4291

42. Guanosine 5'-monophosphate phosphohydrolase, EC 3.1.3.5
   H2O + GMP -> Phosphate + Guanosine  (cytosol_0)
   Genes: fig|6666666.1052199.peg.2531

43. ATP GMP phosphotransferase, EC 2.7.4.8
   ATP + H+ + GMP <-> ADP + GDP  (cytosol_0)
   Genes: fig|6666666.1052199.peg.1391 or fig|6666666.1052199.peg.1391

44. ATP:adenosine 5'-phosphotransferase, EC 2.7.1.20, 2.7.1.74
   ATP + Adenosine <-> ADP + AMP + H+  (cytosol_0)
   Genes: fig|6666666.1052199.peg.4909

45. 1 5 Phosphoribosyl 5 amino 4 carboxyimidazole L aspartate ligase ADP forming, EC 6.3.2.6
   ATP + L-Aspartate + 5'-Phosphoribosyl-4-carboxy-5-aminoimidazole -> ADP + Phosphate + H+ + SAICAR  (cytosol_0)
   Genes: fig|6666666.1052199.peg.2735 or fig|6666666.1052199.peg.2730

46. ATP IDP phosphotransferase, EC 2.7.4.6
   ATP + IDP <-> ADP + ITP  (cytosol_0)
   Genes: fig|6666666.1052199.peg.240

47. ADPribose ribophosphohydrolase, EC 3.6.1.-, 3.6.1.13, 3.6.1.21
   H2O + ADPribose -> AMP + 2 H+ + ribose-5-phosphate  (cytosol_0)
   Genes: fig|6666666.1052199.peg.154

48. 2 Deoxyadenosine 5 diphosphate oxidized thioredoxin 2 oxidoreductase, EC 1.17.4.1
   ADP + trdrd -> H2O + dADP + trdox  (cytosol_0)
   Genes: (fig|6666666.1052199.peg.5003 or fig|6666666.1052199.peg.2463) and fig|6666666.1052199.peg.2464 and (fig|6666666.1052199.peg.2462 or fig|6666666.1052199.peg.5004)

49. ATP dAMP phosphotransferase, EC 2.7.4.11, 2.7.4.3
   ATP + H+ + dAMP <-> ADP + dADP  (cytosol_0)
   Genes: fig|6666666.1052199.peg.3189

50. ATP dADP phosphotransferase, EC 2.7.4.6
   ATP + dADP <-> ADP + dATP  (cytosol_0)
   Genes: fig|6666666.1052199.peg.240

51. ATP GTP 3 diphosphotransferase, EC 2.7.6.5
   ATP + GTP <-> AMP + 2 H+ + Guanosine  (cytosol_0)
   Genes: fig|6666666.1052199.peg.5145 or fig|6666666.1052199.peg.2630 or fig|6666666.1052199.peg.1917

52. ATP diphosphate lyase cyclizing 3 5 cyclic AMP forming, EC 4.6.1.1
   ATP -> PPi + H+ + cAMP  (cytosol_0)
   Genes: fig|6666666.1052199.peg.1919 or fig|6666666.1052199.peg.1919

53. 2',3'-Cyclic AMP 3'-nucleotidohydrolase, EC 3.1.4.16
   H2O + 2',3'-Cyclic -> H+ + 3'-AMP  (cytosol_0)
   Genes: fig|6666666.1052199.peg.1558 or fig|6666666.1052199.peg.622

54. 2',3'-Cyclic GMP 3'-nucleotidohydrolase, EC 3.1.4.16
   H2O + 2',3'-Cyclic -> H+ + Gp  (cytosol_0)
   Genes: fig|6666666.1052199.peg.622 or fig|6666666.1052199.peg.1558

55. 2 Deoxyguanosine 5 diphosphate oxidized thioredoxin 2 oxidoreductase, EC 1.17.4.1
   GDP + trdrd -> H2O + dGDP + trdox  (cytosol_0)
   Genes: (fig|6666666.1052199.peg.2463 or fig|6666666.1052199.peg.5003) and (fig|6666666.1052199.peg.5004 or fig|6666666.1052199.peg.2462) and fig|6666666.1052199.peg.2464

56. ATP:(d)GMP phosphotransferase, EC 2.7.4.12, 2.7.4.8
   ATP + H+ + dGMP <-> ADP + dGDP  (cytosol_0)
   Genes: fig|6666666.1052199.peg.1391 or fig|6666666.1052199.peg.1391

57. 5-Hydroxyisourate amidohydrolase, EC 3.5.2.17
   H2O + 5-Hydroxyisourate -> H+ + 5-Hydroxy-2-oxo-4-ureido-2,5-dihydro-1H-imidazole-5-carboxylate  (cytosol_0)
   Genes: fig|6666666.1052199.peg.1405 or fig|6666666.1052199.peg.3949

58. rxn04457
   5-Hydroxy-2-oxo-4-ureido-2,5-dihydro-1H-imidazole-5-carboxylate -> CO2 + (R)-Allantoin  (cytosol_0)
   Genes: unknown gene

59. allantoate amidinohydrolase (decarboxylating), EC 3.5.3.9
   H2O + 2 H+ + Allantoate -> CO2 + NH3 + Ureidoglycine  (cytosol_0)
   Genes: fig|6666666.1052199.peg.4477

60. Ureidoglycine aminohydrolase, EC 3.5.3.-, 3.5.3.26
   H2O + Ureidoglycine <-> NH3 + Ureidoglycolate  (cytosol_0)
   Genes: fig|6666666.1052199.peg.4477

61. 2 Deoxyadenosine 5 triphosphate oxydized thioredoxin 2 oxidoreductase, EC 1.17.4.2
   ATP + trdrd -> H2O + dATP + trdox  (cytosol_0)
   Genes: fig|6666666.1052199.peg.1893

62. 3 phosphoadenylyl sulfate sulfohydrolase, EC 3.6.1.9, 3.6.2.2
   Adenosine + Sulfate + 2 H+ -> 3-phosphoadenylylsulfate + H2O  (cytosol_0)
   Genes: unknown gene

63. 2'-Deoxyguanosine 5'-monophosphate phosphohydrolase, EC 3.1.3.5
   H2O + dGMP -> Phosphate + Deoxyguanosine  (cytosol_0)
   Genes: fig|6666666.1052199.peg.2531

64. ATP:deoxyguanosine 5'-phosphotransferase, EC 2.7.1.113
   ATP + Deoxyguanosine <-> ADP + H+ + dGMP  (cytosol_0)
   Genes: (fig|6666666.1052199.peg.3325 and fig|6666666.1052199.peg.3324) or fig|6666666.1052199.peg.3324

65. ATP:deoxyadenosine 5'-phosphotransferase, EC 2.7.1.76
   ATP + Deoxyadenosine <-> ADP + H+ + dAMP  (cytosol_0)
   Genes: fig|6666666.1052199.peg.3324 and fig|6666666.1052199.peg.3325

66. 2'-Deoxyadenosine 5'-monophosphate phosphohydrolase, EC 3.1.3.5
   H2O + dAMP -> Phosphate + Deoxyadenosine  (cytosol_0)
   Genes: fig|6666666.1052199.peg.2531

Genes: fig|6666666.1052199.peg.3259, fig|6666666.1052199.peg.177, fig|6666666.1052199.peg.372, fig|6666666.1052199.peg.2736, fig|6666666.1052199.peg.905, fig|6666666.1052199.peg.775, fig|6666666.1052199.peg.904, fig|6666666.1052199.peg.774, fig|6666666.1052199.peg.903, fig|6666666.1052199.peg.3031, fig|6666666.1052199.peg.5145, fig|6666666.1052199.peg.3544, fig|6666666.1052199.peg.3189, fig|6666666.1052199.peg.4181, fig|6666666.1052199.peg.2723, fig|6666666.1052199.peg.4746, fig|6666666.1052199.peg.2531, fig|6666666.1052199.peg.1893, fig|6666666.1052199.peg.3325, fig|6666666.1052199.peg.3324, fig|6666666.1052199.peg.4185, fig|6666666.1052199.peg.716, fig|6666666.1052199.peg.5143, fig|6666666.1052199.peg.3920, fig|6666666.1052199.peg.2731, fig|6666666.1052199.peg.592, fig|6666666.1052199.peg.240, fig|6666666.1052199.peg.3369, fig|6666666.1052199.peg.1391, fig|6666666.1052199.peg.2735, fig|6666666.1052199.peg.2730, fig|6666666.1052199.peg.4291, fig|6666666.1052199.peg.2728, fig|6666666.1052199.peg.154, fig|6666666.1052199.peg.4477, fig|6666666.1052199.peg.2727, fig|6666666.1052199.peg.178, fig|6666666.1052199.peg.5003, fig|6666666.1052199.peg.2463, fig|6666666.1052199.peg.2464, fig|6666666.1052199.peg.2462, fig|6666666.1052199.peg.5004, fig|6666666.1052199.peg.2630, fig|6666666.1052199.peg.1917, fig|6666666.1052199.peg.1919, fig|6666666.1052199.peg.1558, fig|6666666.1052199.peg.622, fig|6666666.1052199.peg.3331, fig|6666666.1052199.peg.2734, fig|6666666.1052199.peg.2732, fig|6666666.1052199.peg.2733, fig|6666666.1052199.peg.4909, fig|6666666.1052199.peg.1405, fig|6666666.1052199.peg.3949, fig|6666666.1052199.peg.2910, fig|6666666.1052199.peg.3935, fig|6666666.1052199.peg.2729